# De Novo Triacylglycerol Biosynthesis TG(15:0/20:4(5Z,8Z,11Z,14Z)/20:5(5Z,8Z,11Z,14Z,17Z)) (SMP0089058, PW090077)

Organism: Rattus norvegicus
Category: Metabolic

## Summary
A triglyceride (TG, triacylglycerol, TAG, or triacylglyceride) is an ester derived from glycerol and three fatty acids. Triglycerides are the main constituents of body fat in humans and other animals, as well as vegetable fat. They are also present in the blood to enable the bidirectional transference of adipose fat and blood glucose from the liver, and are a major component of human skin oils (Wikipedia). De novo biosynthesis of triglycerides is also known as the phosphatidic acid pathway, and it is mainly associated with the liver and adipose tissue. All membrane-localized enzymes are coloured dark green in the image. First, dihydroxyacetone phosphate (or glycerone phosphate) from glycolysis is used by the cytosolic enzyme glycerol-3-phosphate dehydrogenase [NAD(+)] to synthesize sn-glycerol 3-phosphate. Second, the mitochondrial outer membrane enzyme glycerol-3-phosphate acyltransferase esterifies an acyl-group to the sn-1 position of sn-glycerol 3-phosphate to form 1-acyl-sn-glycerol 3-phosphate (lysophosphatidic acid or LPA). The next three steps are localized to the endoplasmic reticulum membrane. The enzyme 1-acyl-sn-glycerol-3-phosphate acyltransferase converts LPA into phosphatidic acid (1,2-diacyl-sn-glycerol 3-phosphate) by esterifying an acyl-group to the sn-2 position of the glycerol backbone. Next, magnesium-dependent phosphatidate phosphatase catalyzes the conversion of phosphatidic acid into diacylglycerol. Last, the enzyme diacylglycerol O-acyltransferase synthesizes triacylglycerol from diacylglycerol and a fatty acyl-CoA.

## Proteins
Glycerol-3-phosphate dehydrogenase [NAD(+)] (Gpd1l, D3ZAP9); Glycerol-3-phosphate acyltransferase 2, mitochondrial (Gpat2, D3ZI76); 1-acylglycerol-3-phosphate O-acyltransferase 1; Lipin 2; Diacylglycerol O-acyltransferase 1 (Dgat1, Q9ERM3)

## Metabolites
Arachidonyl-CoA; Coenzyme A; DG(15:0/20:4(5Z,8Z,11Z,14Z)/0:0); Dihydroxyacetone phosphate; Eicosapentaenoyl-CoA; Glycerol 3-phosphate; Hydrogen Ion; LPA(15:0/0:0); NAD; NADH; PA(15:0/20:4(5Z,8Z,11Z,14Z)); Pentadecanoyl-CoA; Phosphate; TG(15:0/20:4(5Z,8Z,11Z,14Z)/20:5(5Z,8Z,11Z,14Z,17Z)); Water

## Steps
1. NADH + Dihydroxyacetone phosphate + Hydrogen Ion => NAD + Glycerol 3-phosphate; enzyme: Glycerol-3-phosphate dehydrogenase [NAD(+)], cytoplasmic (Gpd1l)
2. Pentadecanoyl-CoA + Glycerol 3-phosphate => Coenzyme A + LPA(15:0/0:0); enzyme: Glycerol-3-phosphate acyltransferase 2, mitochondrial (Gpat2)
3. Transport: LPA(15:0/0:0) [Mitochondrial Outer Membrane] => LPA(15:0/0:0) [Endoplasmic Reticulum Membrane]
4. Arachidonyl-CoA + LPA(15:0/0:0) => Coenzyme A + PA(15:0/20:4(5Z,8Z,11Z,14Z)); enzyme: 1-acylglycerol-3-phosphate O-acyltransferase 1
5. Water + PA(15:0/20:4(5Z,8Z,11Z,14Z)) => DG(15:0/20:4(5Z,8Z,11Z,14Z)/0:0) + Phosphate; enzyme: Lipin 2
6. DG(15:0/20:4(5Z,8Z,11Z,14Z)/0:0) + Eicosapentaenoyl-CoA => Coenzyme A + TG(15:0/20:4(5Z,8Z,11Z,14Z)/20:5(5Z,8Z,11Z,14Z,17Z)); enzyme: Diacylglycerol O-acyltransferase (Dgat1)

## Linked pathways
Glycolysis via Dihydroxyacetone phosphate